1423.0 (lanl/friendlyNets): Methane metabolism
Organism: Bacillus subtilis
6 reactions and 6 genes.
The model file names no subsystems; reactions are grouped by the subsystem or pathway that their identifiers have in BiGG, VMH, KEGG or MetaCyc, so a group may be only a fragment of its pathway.

1. (2R)-O-phospho-3-sulfolactate sulfo-lyase, EC 4.4.1.19
   Phosphoenolpyruvate + Sulfite -> (2R)-Phosphosulfolactate  (cytosol)
   Genes: WP_086343688.1

2. D-arabino-hex-3-ulose-6-phosphate isomerase, EC 5.3.1.27
   D-arabino-6-Phospho-hex-3-ulose <-> D-fructose-6-phosphate  (cytosol)
   Genes: WP_003234605.1

3. ATP:D-fructose-6-phosphate 1-phosphotransferase, EC 2.7.1.11
   D-fructose-6-phosphate + ATP -> D-fructose-1,6-bisphosphate + ADP + H+  (cytosol)
   Genes: WP_003237788.1

4. D-Fructose-1,6-bisphosphate 1-phosphohydrolase, EC 3.1.3.11
   H2O + D-fructose-1,6-bisphosphate -> Phosphate + D-fructose-6-phosphate  (cytosol)
   Genes: WP_167408595.1 or WP_003242962.1

5. D-fructose-1,6-bisphosphate D-glyceraldehyde-3-phosphate-lyase (glycerone-phosphate-forming), EC 4.1.2.13
   D-fructose-1,6-bisphosphate <-> Glycerone-phosphate + Glyceraldehyde3-phosphate  (cytosol)
   Genes: WP_003243339.1

6. S-(hydroxymethyl)glutathione synthase, EC 4.4.1.22
   GSH + Formaldehyde <-> S-(Hydroxymethyl)glutathione  (cytosol)

Genes: WP_003237788.1, WP_167408595.1, WP_003242962.1, WP_003243339.1, WP_086343688.1, WP_003234605.1